One subsystem of EMBL GEMs Varibaculum cambriense DSM 15806, a genome-scale metabolic model of Varibaculum cambriense DSM 15806: 18 reactions and 15 genes.
The model file names no subsystems; reactions are grouped by the subsystem or pathway that their identifiers have in BiGG, VMH, KEGG or MetaCyc, so a group may be only a fragment of its pathway.

reaction | equation | compartment | EC | gene rule | PMID
3-deoxy-D-arabino-heptulosonate 7-phosphate synthetase | D-Erythrose 4-phosphate + H2O + Phosphoenolpyruvate -> 2-Dehydro-3-deoxy-D-arabino-heptonate 7-phosphate + Phosphate | cytosol | 2.5.1.54 | WP_051132068.1 | -
3-dehydroquinate synthase | 2-Dehydro-3-deoxy-D-arabino-heptonate 7-phosphate -> 3-Dehydroquinate + Phosphate | cytosol | 4.2.3.4 | aroB | -
3-dehydroquinate dehydratase, irreversible | 3-Dehydroquinate -> 3-Dehydroshikimate + H2O | cytosol | 4.2.1.10 | WP_081639167.1 | -
Shikimate dehydrogenase | 3-Dehydroshikimate + H+ + NADPH <-> NADP+ + Shikimate | cytosol | 1.1.1.282 | F605_RS0107205 | -
Shikimate kinase | ATP + Shikimate -> ADP + H+ + Shikimate 5-phosphate | cytosol | 2.7.1.71 | F605_RS11100 | -
3-phosphoshikimate 1-carboxyvinyltransferase | Phosphoenolpyruvate + Shikimate 5-phosphate <-> 5-O-(1-Carboxyvinyl)-3-phosphoshikimate + Phosphate | cytosol | 2.5.1.19 | aroA | -
Chorismate synthase | 5-O-(1-Carboxyvinyl)-3-phosphoshikimate -> Chorismate + Phosphate | cytosol | 4.2.3.5 | aroC | -
Anthranilate synthase | Chorismate + L-Glutamine -> Anthranilate + L-Glutamate + H+ + Pyruvate | cytosol | 4.1.3.27 | - | -
Anthranilate phosphoribosyltransferase | Anthranilate + 5-Phospho-alpha-D-ribose 1-diphosphate -> Diphosphate + N-(5-Phospho-D-ribosyl)anthranilate | cytosol | 2.4.2.18 | - | -
Phosphoribosylanthranilate isomerase (irreversible) | N-(5-Phospho-D-ribosyl)anthranilate -> 1-(2-Carboxyphenylamino)-1-deoxy-D-ribulose 5-phosphate | cytosol | 5.3.1.24 | priA | -
Indole-3-glycerol-phosphate synthase | 1-(2-Carboxyphenylamino)-1-deoxy-D-ribulose 5-phosphate + H+ -> C'-(3-Indolyl)-glycerol 3-phosphate + CO2 + H2O | cytosol | 4.1.1.48 | trpC | -
Tryptophan synthase (indoleglycerol phosphate) | C'-(3-Indolyl)-glycerol 3-phosphate -> Glyceraldehyde 3-phosphate + Indole | cytosol | 4.2.1.20 | - | -
Tryptophan synthase (indole) | Indole + L-Serine -> H2O + L-Tryptophan | cytosol | 4.2.1.20 | F605_RS0102265 | -
Phenylalanine transaminase | 2-Oxoglutarate + L-Phenylalanine <-> L-Glutamate + Phenylpyruvate | cytosol | 2.6.1.9 | F605_RS0102935 or F605_RS0103480 | -
Tyrosine transaminase | 2-Oxoglutarate + L-Tyrosine <-> 3-(4-Hydroxyphenyl)pyruvate + L-Glutamate | cytosol | 2.6.1.1, 2.6.1.5, 2.6.1.57 | F605_RS0102935 | -
Chorismate mutase | Chorismate -> Prephenate | cytosol | 5.4.99.5 | F605_RS0107120 | -
Prephenate dehydrogenase | NAD+ + Prephenate -> 3-(4-Hydroxyphenyl)pyruvate + CO2 + NADH | cytosol | 1.3.1.12 | F605_RS0107120 or F605_RS0108080 | -
Prephenate dehydratase | H+ + Prephenate -> CO2 + H2O + Phenylpyruvate | cytosol | 4.2.1.91 | pheA | -

Subsystem: Tyrosine, Tryptophan, and Phenylalanine Metabolism